Pyrimidine metabolism - Salmonella enterica subsp. enterica serovar Gallinarum 287/91
KEGG pathway seg00240
Organism: Salmonella enterica subsp. enterica serovar Gallinarum 287/91 (Prokaryotes > Bacteria > Enterobacteria > Salmonella)
The steps and any description are KEGG's general ones. This genome's genes are matched to them by orthology.
Class: Metabolism > Nucleotide metabolism

De novo pyrimidine biosynthesis, glutamine (+ PRPP) => UMP (module M00051, complete in this genome):
(1) L-Glutamine => Carbamoyl phosphate. 2 ATP + L-Glutamine + HCO3- + H2O <=> 2 ADP + Orthophosphate + L-Glutamate + Carbamoyl phosphate (R00575, EC 6.3.5.5). Catalysed by carbamoyl-phosphate synthase large subunit: carB (SG0070); carbamoyl-phosphate synthase small subunit: carA (SG0069).
(2) Carbamoyl phosphate => N-Carbamoyl-L-aspartate. Carbamoyl phosphate + L-Aspartate <=> Orthophosphate + N-Carbamoyl-L-aspartate (R01397, EC 2.1.3.2). Catalysed by aspartate carbamoyltransferase catalytic subunit: pyrB (SG4286); aspartate carbamoyltransferase regulatory subunit: pyrI (SG4285).
(3) N-Carbamoyl-L-aspartate <=> (S)-Dihydroorotate. (S)-Dihydroorotate + H2O <=> N-Carbamoyl-L-aspartate (R01993, EC 3.5.2.3). Catalysed by dihydroorotase: pyrC (SG1959), SG4270.
(4) (S)-Dihydroorotate <=> Orotate. (S)-Dihydroorotate + Quinone <=> Orotate + Hydroquinone (R01868, EC 1.3.5.2). Catalysed by dihydroorotate dehydrogenase: pyrD (SG0948).
(5) Orotate + 5-Phospho-alpha-D-ribose 1-diphosphate <=> Orotidine 5'-phosphate. Orotidine 5'-phosphate + Diphosphate <=> Orotate + 5-Phospho-alpha-D-ribose 1-diphosphate (R01870, EC 2.4.2.10). Catalysed by orotate phosphoribosyltransferase: pyrE (SG3698).
(6) Orotidine 5'-phosphate => UMP. Orotidine 5'-phosphate <=> UMP + CO2 (R00965, EC 4.1.1.23). Catalysed by orotidine-5'-phosphate decarboxylase: pyrF (SG1407).

Pyrimidine deoxyribonucleotide biosynthesis, UDP => dTTP (module M00938, complete in this genome):
(1) UDP => dUDP. dUDP + Thioredoxin disulfide + H2O <=> Thioredoxin + UDP (R02018, EC 1.17.4.1). Catalysed by ribonucleoside-diphosphate reductase alpha chain: nrdE (SG2714), nrdA (SG2305); ribonucleoside-diphosphate reductase beta chain: nrdF (SG2715), nrdB (SG2306).
(2) dUDP <=> dUTP. ATP + dUDP <=> ADP + dUTP (R02331, EC 2.7.4.6). Catalysed by nucleoside-diphosphate kinase: ndk (SG2561).
(3) dUTP => dUMP. dUTP + H2O <=> dUMP + Diphosphate (R02100, EC 3.6.1.23). Catalysed by dUTP diphosphatase: dut (SG3700).
(4) dUMP => dTMP. dUMP + 5,10-Methylenetetrahydrofolate <=> Dihydrofolate + dTMP (R02101, EC 2.1.1.45). Catalysed by thymidylate synthase: thyA (SG2909).
(5) dTMP => dTDP. ATP + dTMP <=> ADP + dTDP (R02094, EC 2.7.4.9). Catalysed by dTMP kinase: tmk (SG1922).
(6) dTDP <=> dTTP. ATP + dTDP <=> ADP + dTTP (R02093, EC 2.7.4.6). Catalysed by nucleoside-diphosphate kinase: ndk.

Pyrimidine ribonucleotide biosynthesis, UMP => UDP/UTP,CDP/CTP (module M00052, complete in this genome):
(1) UMP <=> UDP. ATP + UMP <=> ADP + UDP (R00158, EC 2.7.4.22). Catalysed by uridylate kinase: pyrH (SG0222).
(2) UDP <=> UTP. ATP + UDP <=> ADP + UTP (R00156, EC 2.7.4.6). Catalysed by nucleoside-diphosphate kinase: ndk.
(3) UTP => CTP. ATP + UTP + Ammonia <=> ADP + Orthophosphate + CTP (R00571, EC 6.3.4.2). Catalysed by CTP synthase: pyrG (SG2857). Alternatively: ATP + UTP + L-Glutamine + H2O <=> ADP + Orthophosphate + CTP + L-Glutamate (R00573, EC 6.3.4.2). Catalysed by CTP synthase: pyrG.
(4) CTP <=> CDP. ATP + CDP <=> ADP + CTP (R00570, EC 2.7.4.6). Catalysed by nucleoside-diphosphate kinase: ndk.

Deoxyribonucleotide biosynthesis, ADP/GDP/CDP/UDP => dATP/dGTP/dCTP/dUTP (module M00053, complete in this genome):
(1) ADP => dADP. dADP + Thioredoxin disulfide + H2O <=> Thioredoxin + ADP (R02017, EC 1.17.4.1). Catalysed by ribonucleoside-diphosphate reductase alpha chain: nrdE, nrdA; ribonucleoside-diphosphate reductase beta chain: nrdF, nrdB.
(2) dADP => dATP. ATP + dADP <=> ADP + dATP (R01137, EC 2.7.4.6). Catalysed by nucleoside-diphosphate kinase: ndk.
(3) New starting compound: GDP => dGDP. dGDP + Thioredoxin disulfide + H2O <=> GDP + Thioredoxin (R02019, EC 1.17.4.1). Catalysed by ribonucleoside-diphosphate reductase alpha chain: nrdE, nrdA; ribonucleoside-diphosphate reductase beta chain: nrdF, nrdB.
(4) dGDP => dGTP. ATP + dGDP <=> ADP + dGTP (R01857, EC 2.7.4.6). Catalysed by nucleoside-diphosphate kinase: ndk.
(5) New starting compound: CDP => dCDP. dCDP + Thioredoxin disulfide + H2O <=> Thioredoxin + CDP (R02024, EC 1.17.4.1). Catalysed by ribonucleoside-diphosphate reductase alpha chain: nrdE, nrdA; ribonucleoside-diphosphate reductase beta chain: nrdF, nrdB.
(6) dCDP <=> dCTP. ATP + dCDP <=> ADP + dCTP (R02326, EC 2.7.4.6). Catalysed by nucleoside-diphosphate kinase: ndk.
(7) New starting compound: UDP => dUDP. Reaction R02018 (nrdE, nrdA, nrdF, nrdB), as in step 1 of module M00938.
(8) dUDP <=> dUTP. Reaction R02331 (ndk), as in step 2 of module M00938.

Further reactions:
Uracil <=> 5,6-Dihydrouracil. 5,6-Dihydrouracil + NAD+ <=> Uracil + NADH + H+ (R00977, EC 1.3.1.1). Catalysed by dihydropyrimidine dehydrogenase (NAD+) subunit PreT: SG2222; dihydropyrimidine dehydrogenase (NAD+) subunit PreA: yeiA (SG2223).
Thymine <=> (R)-5,6-Dihydrothymine. (R)-5,6-Dihydrothymine + NAD+ <=> Thymine + NADH + H+ (R11026, EC 1.3.1.1). Catalysed by dihydropyrimidine dehydrogenase (NAD+) subunit PreT: SG2222; dihydropyrimidine dehydrogenase (NAD+) subunit PreA: yeiA.
3-Oxopropanoate => 3-Hydroxypropanoate. 3-Hydroxypropanoate + NADP+ <=> 3-Oxopropanoate + NADPH + H+ (R09289, EC 1.1.1.-). Catalysed by 3-hydroxy acid dehydrogenase / malonic semialdehyde reductase: ydfG (SG1608).
Uracil => UMP. UMP + Diphosphate <=> Uracil + 5-Phospho-alpha-D-ribose 1-diphosphate (R00966, EC 2.4.2.9). Catalysed by uracil phosphoribosyltransferase: upp (SG2530).
UMP => Uridine. UMP + H2O <=> Uridine + Orthophosphate (R00963, EC 3.1.3.5, 3.1.3.-). Catalysed by 5'-nucleotidase: nagD (SG0678); 5'/3'-nucleotidase: surE (SG2830); pyrimidine 5'-nucleotidase: yjjG (SG4386); 5'-nucleotidase / UDP-sugar diphosphatase: ushA (SG0505).
Uridine => UMP. ATP + Uridine <=> ADP + UMP (R00964, EC 2.7.1.48). Catalysed by uridine kinase: udk (SG2154).
UMP => Uracil. UMP + H2O <=> Uracil + D-Ribose 5-phosphate (R12955, EC 3.2.2.10). Catalysed by pyrimidine/purine-5'-nucleotide nucleosidase: ygdH (SG2879).
Uridine => UMP. UTP + Uridine <=> UDP + UMP (R00967). Catalysed by uridine kinase: udk.
Uridine => UMP. GTP + Uridine <=> GDP + UMP (R00968, EC 2.7.1.48). Catalysed by uridine kinase: udk.
Uridine => UMP. ITP + Uridine <=> IDP + UMP (R00970). Catalysed by uridine kinase: udk.
Uridine => Uracil. Uridine + H2O <=> Uracil + D-Ribose (R01080, EC 3.2.2.3, 3.2.2.8). Catalysed by pyrimidine-specific ribonucleoside hydrolase: ybeK (SG0665); non-specific riboncleoside hydrolase: rihC (SG0054).
Uridine <=> Uracil. Uridine + Orthophosphate <=> Uracil + alpha-D-Ribose 1-phosphate (R01876, EC 2.4.2.2, 2.4.2.3). Catalysed by uridine phosphorylase: udp (SG3483); purine/pyrimidine-nucleoside phosphorylase: yaiE (SG0403).
Uridine => UMP. dGTP + Uridine <=> dGDP + UMP (R01880). Catalysed by uridine kinase: udk.
Uridine => UMP. dTTP + Uridine <=> dTDP + UMP (R02097). Catalysed by uridine kinase: udk.
Uridine => UMP. dCTP + Uridine <=> dCDP + UMP (R02327). Catalysed by uridine kinase: udk.
Uridine => UMP. dUTP + Uridine <=> dUDP + UMP (R02332). Catalysed by uridine kinase: udk.
dUMP => dUDP. ATP + dUMP <=> ADP + dUDP (R02098, EC 2.7.4.9). Catalysed by dTMP kinase: tmk.
dUMP => Deoxyuridine. dUMP + H2O <=> Deoxyuridine + Orthophosphate (R02102, EC 3.1.3.5, 3.1.3.89, 3.1.3.-). Catalysed by 5'-nucleotidase: nagD; 5'/3'-nucleotidase: surE; 5'-deoxynucleotidase: SG2361; pyrimidine 5'-nucleotidase: yjjG; 5'-nucleotidase / UDP-sugar diphosphatase: ushA.
Deoxyuridine => dUMP. ATP + Deoxyuridine <=> ADP + dUMP (R02099, EC 2.7.1.21). Catalysed by thymidine kinase: tdk (SG1366).
Deoxyuridine <=> Uracil. Deoxyuridine + Orthophosphate <=> Uracil + 2-Deoxy-D-ribose 1-phosphate (R02484, EC 2.4.2.3, 2.4.2.4). Catalysed by uridine phosphorylase: udp; thymidine phosphorylase: deoA (SG4394).
dTMP => Thymidine. dTMP + H2O <=> Thymidine + Orthophosphate (R01569, EC 3.1.3.5, 3.1.3.89, 3.1.3.-). Catalysed by 5'-nucleotidase: nagD; 5'/3'-nucleotidase: surE; 5'-deoxynucleotidase: SG2361; pyrimidine 5'-nucleotidase: yjjG; 5'-nucleotidase / UDP-sugar diphosphatase: ushA.
Thymidine => dTMP. ATP + Thymidine <=> ADP + dTMP (R01567, EC 2.7.1.21). Catalysed by thymidine kinase: tdk.
dTMP => Thymine. dTMP + H2O <=> Thymine + 2-Deoxy-D-ribose 1-phosphate (R12956, EC 3.2.2.10). Catalysed by pyrimidine/purine-5'-nucleotide nucleosidase: ygdH.
Thymidine <=> Thymine + 2-Deoxy-D-ribose 1-phosphate. Thymidine + Orthophosphate <=> Thymine + 2-Deoxy-D-ribose 1-phosphate (R01570, EC 2.4.2.2, 2.4.2.4). Catalysed by thymidine phosphorylase: deoA; purine/pyrimidine-nucleoside phosphorylase: yaiE.
dTTP => dTMP. dTTP + H2O <=> dTMP + Diphosphate (R11323, EC 3.6.1.9, 3.6.1.-). Catalysed by nucleoside triphosphate diphosphatase: mazG (SG2858); nucleoside triphosphate pyrophosphatase: yhdE (SG3261).
UTP => UMP. UTP + H2O <=> UMP + Diphosphate (R00662, EC 3.6.1.9, 3.6.1.-). Catalysed by nucleoside triphosphate diphosphatase: mazG; nucleoside triphosphate pyrophosphatase: yhdE; UTP pyrophosphatase: ygjP (SG3117).
UTP => dUTP. UTP + Formate <=> dUTP + CO2 + H2O (R11635, EC 1.1.98.6). Catalysed by ribonucleoside-triphosphate reductase (formate): nrdD (SG4277).
CTP => CMP. CTP + H2O <=> CMP + Diphosphate (R00515, EC 3.6.1.65, 3.6.1.9, 3.6.1.-). Catalysed by nucleoside triphosphate diphosphatase: mazG; nucleoside triphosphate pyrophosphatase: yhdE; (d)CTP diphosphatase: SG1815.
CMP => Cytosine. CMP + H2O <=> Cytosine + D-Ribose 5-phosphate (R00510, EC 3.2.2.10). Catalysed by pyrimidine/purine-5'-nucleotide nucleosidase: ygdH.
Cytosine => Uracil. Cytosine + H2O <=> Uracil + Ammonia (R00974, EC 3.5.4.1). Catalysed by cytosine/creatinine deaminase: SG3224.
Cytosine <=> Cytidine. Cytidine + Orthophosphate <=> Cytosine + alpha-D-Ribose 1-phosphate (R02296, EC 2.4.2.2). Catalysed by purine/pyrimidine-nucleoside phosphorylase: yaiE.
Cytidine => CMP. ATP + Cytidine <=> ADP + CMP (R00513, EC 2.7.1.48). Catalysed by uridine kinase: udk.
CMP => Cytidine. CMP + H2O <=> Cytidine + Orthophosphate (R00511, EC 3.1.3.5, 3.1.3.-). Catalysed by 5'-nucleotidase: nagD; 5'/3'-nucleotidase: surE; pyrimidine 5'-nucleotidase: yjjG; 5'-nucleotidase / UDP-sugar diphosphatase: ushA.
Cytidine => CMP. UTP + Cytidine <=> UDP + CMP (R00516). Catalysed by uridine kinase: udk.
CMP <=> CDP. ATP + CMP <=> ADP + CDP (R00512, EC 2.7.4.25). Catalysed by CMP/dCMP kinase: cmk (SG0922).
dCTP => dCMP. dCTP + H2O <=> dCMP + Diphosphate (R01668, EC 3.6.1.65). Catalysed by (d)CTP diphosphatase: SG1815.
dCMP => Deoxycytidine. dCMP + H2O <=> Deoxycytidine + Orthophosphate (R01664, EC 3.1.3.5, 3.1.3.89, 3.1.3.-). Catalysed by 5'-nucleotidase: nagD; 5'/3'-nucleotidase: surE; 5'-deoxynucleotidase: SG2361; pyrimidine 5'-nucleotidase: yjjG; 5'-nucleotidase / UDP-sugar diphosphatase: ushA.
dCMP <=> dCDP. ATP + dCMP <=> ADP + dCDP (R01665, EC 2.7.4.25). Catalysed by CMP/dCMP kinase: cmk.
2'-Deoxy-5-hydroxymethylcytidine-5'-diphosphate => 2'-Deoxy-5-hydroxymethylcytidine-5'-triphosphate. 2'-Deoxy-5-hydroxymethylcytidine-5'-diphosphate + ATP <=> 2'-Deoxy-5-hydroxymethylcytidine-5'-triphosphate + ADP (R00139, EC 2.7.4.6). Catalysed by nucleoside-diphosphate kinase: ndk.
Deoxycytidine => Deoxyuridine. Deoxycytidine + H2O <=> Deoxyuridine + Ammonia (R02485, EC 3.5.4.5). Catalysed by cytidine deaminase: cdd (SG2219).
dCTP => dUTP. dCTP + H2O <=> dUTP + Ammonia (R02325, EC 3.5.4.13). Catalysed by dCTP deaminase: dcd (SG2153).
Cytidine => CMP. GTP + Cytidine <=> GDP + CMP (R00517, EC 2.7.1.48). Catalysed by uridine kinase: udk.
Cytidine => CMP. dATP + Cytidine <=> dADP + CMP (R01548). Catalysed by uridine kinase: udk.
Cytidine => Uridine. Cytidine + H2O <=> Uridine + Ammonia (R01878, EC 3.5.4.5). Catalysed by cytidine deaminase: cdd.
Cytidine => CMP. dGTP + Cytidine <=> dGDP + CMP (R02091). Catalysed by uridine kinase: udk.
Cytidine => Cytosine. Cytidine + H2O <=> Cytosine + D-Ribose (R02137, EC 3.2.2.8). Catalysed by pyrimidine-specific ribonucleoside hydrolase: ybeK; non-specific riboncleoside hydrolase: rihC.
Cytidine => CMP. dCTP + Cytidine <=> dCDP + CMP (R02371). Catalysed by uridine kinase: udk.
Cytidine => CMP. dUTP + Cytidine <=> dUDP + CMP (R02372). Catalysed by uridine kinase: udk.
CTP => dCTP. CTP + Formate <=> dCTP + CO2 + H2O (R11636, EC 1.1.98.6). Catalysed by ribonucleoside-triphosphate reductase (formate): nrdD.
5-Methylcytosine => Thymine. 5-Methylcytosine + H2O <=> Thymine + Ammonia (R01411, EC 3.5.4.1). Catalysed by cytosine/creatinine deaminase: SG3224.
2',3'-Cyclic UMP => 3'-UMP. 2',3'-Cyclic UMP + H2O <=> 3'-UMP (R03538, EC 3.1.4.16). Catalysed by 2',3'-cyclic-nucleotide 2'-phosphodiesterase / 3'-nucleotidase: cpdB (SG4248).
3'-UMP => Uridine. 3'-UMP + H2O <=> Uridine + Orthophosphate (R01877, EC 3.1.3.6). Catalysed by 2',3'-cyclic-nucleotide 2'-phosphodiesterase / 3'-nucleotidase: cpdB; 5'/3'-nucleotidase: surE.
2',3'-Cyclic CMP => 3'-CMP. 2',3'-Cyclic CMP + H2O <=> 3'-CMP (R03929, EC 3.1.4.16). Catalysed by 2',3'-cyclic-nucleotide 2'-phosphodiesterase / 3'-nucleotidase: cpdB.
3'-CMP => Cytidine. 3'-CMP + H2O <=> Cytidine + Orthophosphate (R02370, EC 3.1.3.6). Catalysed by 2',3'-cyclic-nucleotide 2'-phosphodiesterase / 3'-nucleotidase: cpdB; 5'/3'-nucleotidase: surE.

Modules complete in this genome:
De novo pyrimidine biosynthesis, glutamine (+ PRPP) => UMP (M00051)
Pyrimidine ribonucleotide biosynthesis, UMP => UDP/UTP,CDP/CTP (M00052)
Deoxyribonucleotide biosynthesis, ADP/GDP/CDP/UDP => dATP/dGTP/dCTP/dUTP (M00053)
Pyrimidine deoxyribonucleotide biosynthesis, UDP => dTTP (M00938)
